AGORA2 Streptococcus pneumoniae BS397: CoA synthesis
Organism: Streptococcus pneumoniae BS397
9 reactions and 8 genes.

reaction | equation | compartment | EC | gene rule | PMID
acyl-carrier protein synthase | apoprotein + CoA => acyl carrier protein + H+ + adenosine 3,5-bismonophosphate(4-) | cytosol | 2.7.8.7 | CGSSPBS397_RS14910 | -
2 dehydropantoate 2 reductase | 2-Dehydropantoate + H+ + NADPH <=> NADP+ + (R)-Pantoate | cytosol | 1.1.1.169 | CGSSPBS397_RS20205 | -
Pantothenate Kinase | ATP + (R)-Pantothenate => D-4-Phosphopantothenate + ADP + H+ | cytosol | 2.7.1.33 | 512767.4.1059_7.peg | -
Phosphopantothenate-Cysteine Ligase | D-4-Phosphopantothenate + ATP + L-cysteine => N-((R)-4-Phosphopantothenoyl)-L-cysteine + AMP + H+ + Diphosphate | cytosol | 6.3.2.-, 6.3.2.5 | CGSSPBS397_RS17480 | -
Phosphopantothenoylcysteine Decarboxylase | N-((R)-4-Phosphopantothenoyl)-L-cysteine + H+ => CO2 + Pantetheine 4-phosphate | cytosol | 4.1.1.36 | 512767.4.1102.peg | -
Phosphopantetheine Adenylyltransferase (Ec 2.7.7.3) | ATP + H+ + Pantetheine 4-phosphate => Dephospho-CoA + Diphosphate | cytosol | - | 512767.4.2025_15.peg | -
Dephospho Coenzyme A Kinase | ATP + Dephospho-CoA => ADP + CoA + H+ | cytosol | 2.7.1.24 | 512767.4.1610_12.peg | -
ATP:Pantothenate 4-Phosphotransferase | ATP + pantetheine <=> ADP + H+ + Pantetheine 4-phosphate | cytosol | 2.7.1.33 | 512767.4.1059_7.peg | -
(R)-4-Phosphopantothenate:L-Cysteine Ligase Ec:6.3.2.5 | D-4-Phosphopantothenate + CTP + L-cysteine => N-((R)-4-Phosphopantothenoyl)-L-cysteine + CMP + H+ + Diphosphate | cytosol | 6.3.2.5 | 512767.4.1101.peg | -